One subsystem of KBase model GCF_000284035.1, a genome-scale metabolic model of Nocardia cyriacigeorgica GUH-2: 3 reactions and 5 genes.
The model file names no subsystems; reactions are grouped by the subsystem or pathway that their identifiers have in BiGG, VMH, KEGG or MetaCyc, so a group may be only a fragment of its pathway.

reaction | equation | compartment | EC | gene rule | PMID
ATP:D-fructose-1-phosphate 6-phosphotransferase | ATP + D-fructose-1-phosphate ⇌ ADP + H+ + D-fructose-1,6-bisphosphate | cytosol | 2.7.1.56 | NOCYR_RS25275 and NOCYR_RS11040 and NOCYR_RS14565 | -
D-Fructose 1-phosphate D-glyceraldehyde-3-phosphate-lyase | D-fructose-1-phosphate ⇌ Glycerone-phosphate + D-Glyceraldehyde | cytosol | 4.1.2.13 | NOCYR_RS26140 | -
D-Mannose 6-phosphate 1,6-phosphomutase | D-mannose-6-phosphate ⇌ D-Mannose1-phosphate | cytosol | 5.4.2.8 | NOCYR_RS21725 | -

Subsystem: Fructose and mannose metabolism